AGORA2 Escherichia coli O32 H37 str P4: Glycerophospholipid metabolism (part 1 of 2)
Organism: Escherichia coli O32 H37 str P4
189 reactions and 27 genes.

reaction | equation | compartment | EC | gene rule | PMID
14-methyl-hexa-decanoyl-ACP[acyl-carrier-protein] transferase | 14-methyl-hexa-decanoyl-ACP + CoA <-> acyl carrier protein + fa12coa,Anteiso-C17:0 CoA Anteisoheptadecanoyl-CoA | cytosol | 2.3.1.180 | UWO_RS12470 | -
2-methylbutanoyl-CoA[acyl-carrier-protein] transferase | 2-methylbutanoyl-CoA(4-) + acyl carrier protein <-> 2-methylbutanoyl-ACP,2-methylbutyryl-ACP + CoA | cytosol | 2.3.1.180 | UWO_RS12470 | -
12-methyl-tetra-decanoyl-ACP[acyl-carrier-protein] transferase | 12-methyl-tetra-decanoyl-ACP + CoA <-> acyl carrier protein + fa4coa,Anteiso-C15:0 CoA Anteisopentadecanoyl-CoA | cytosol | 2.3.1.180 | UWO_RS12470 | -
2-methylpropionyl-CoA[acyl-carrier-protein] transferase | acyl carrier protein + isobutyryl-CoA(4-) <-> 2-methylpropionyl-ACP,isobutyryl-ACP + CoA | cytosol | 2.3.1.180 | UWO_RS12470 | -
14-methyl-pentadecanoyl-ACP[acyl-carrier-protein] transferase | 14-methyl-pentadecanoyl-ACP + CoA <-> acyl carrier protein + fa6coa,Iso-C16:0 CoA Isohexadecanoyl-CoA | cytosol | 2.3.1.180 | UWO_RS12470 | -
15-methyl-hexa-decanoyl-ACP[acyl-carrier-protein] transferase | 15-methyl-hexa-decanoyl-ACP + CoA <-> acyl carrier protein + fa11coa, Iso-C17:0 CoA Isoheptadecanoyl-CoA | cytosol | 2.3.1.180 | UWO_RS12470 | -
13-methyl-tetra-decanoyl-ACP[acyl-carrier-protein] transferase | 13-methyl-tetra-decanoyl-ACP + CoA <-> acyl carrier protein + fa3coa,Iso-C15:0 CoA Isopentadecanoyl-CoA | cytosol | 2.3.1.180 | UWO_RS12470 | -
12-methyl-tridecanoyl-ACP[acyl-carrier-protein] transferase | 12-methyl-tridecanoyl-ACP + CoA <-> acyl carrier protein + fa1coa,Iso-C14:0 CoA Isotetradecanoyl-CoA | cytosol | 2.3.1.180 | UWO_RS12470 | -
3-methylbutanoyl-CoA[acyl-carrier-protein] transferase | acyl carrier protein + Isovaleryl-CoA <-> 3-methylbutanoyl-ACP,isovaleryl-ACP + CoA | cytosol | 2.3.1.180 | UWO_RS12470 | -
hexadecanoyl-ACP[acyl-carrier-protein] transferase | CoA + Palmitoyl-ACP (n-C16:0ACP) <-> acyl carrier protein + Palmitoyl-CoA (n-C16:0CoA) | cytosol | 2.3.1.180 | UWO_RS12470 | -
stearyl-ACP[acyl-carrier-protein] transferase | CoA + Octadecanoyl-ACP (n-C18:0ACP) <-> acyl carrier protein + Stearoyl-CoA (n-C18:0CoA) | cytosol | 2.3.1.180 | UWO_RS12470 | -
tetradecanoyl-ACP[acyl-carrier-protein] transferase | CoA + Myristoyl-ACP (n-C14:0ACP) <-> acyl carrier protein + Tetradecanoyl-CoA (n-C14:0CoA) | cytosol | 2.3.1.180 | UWO_RS12470 | -
myristoyl-1-acylglycerol-3-phosphate O-acyltransferase | 1-tetradecanoyl-sn-glycerol 3-phosphate + Tetradecanoyl-CoA (n-C14:0CoA) -> CoA + 1,2-ditetradecanoyl-sn-glycerol 3-phosphate | cytosol | 2.3.1.51 | UWO_RS06960 | -
CDP-diacylglycerol synthetase (n-C14:0) | CTP + H+ + 1,2-ditetradecanoyl-sn-glycerol 3-phosphate -> CDP-1,2-ditetradecanoylglycerol + Diphosphate | cytosol | 2.7.7.41 | UWO_RS03020 or UWO_RS02410 | -
CDP-Diacylglycerol pyrophostatase (n-C14:0) | CDP-1,2-ditetradecanoylglycerol + H2O -> CMP + 2 H+ + 1,2-ditetradecanoyl-sn-glycerol 3-phosphate | cytosol | 3.6.1.26 | UWO_RS07635 | -
Phosphatidylglycerol synthase (n-C14:0) | CDP-1,2-ditetradecanoylglycerol + Glycerol 3-phosphate -> CMP + H+ + Phosphatidylglycerophosphate (ditetradecanoyl, n-C14:0) | cytosol | 2.7.8.5 | UWO_RS21970 or UWO_RS00215 | -
phosphatidylglycerol phosphate phosphatase (n-C14:0) | H2O + Phosphatidylglycerophosphate (ditetradecanoyl, n-C14:0) -> Phosphatidylglycerol (ditetradecanoyl, n-C14:0) + phosphate | cytosol | 3.1.3.27 | UWO_RS08170 or UWO_RS10350 | -
myristoyl-cardiolipin synthase | 2 Phosphatidylglycerol (ditetradecanoyl, n-C14:0) <-> cardiolipin (tetratetradecanoyl, n-C14:0) + Glycerol | cytosol | 2.7.8.- | UWO_RS19050 or UWO_RS10510 | -
palmitoyl-cardiolipin synthase | 2 Phosphatidylglycerol (dihexadecanoyl, n-C16:0) <-> cardiolipin (tetrahexadecanoyl, n-C16:0) + Glycerol | cytosol | 2.7.8.- | UWO_RS10510 or UWO_RS19050 | -
stearoyl-cardiolipin synthase | 2 Phosphatidylglycerol (dioctadecanoyl, n-C18:0) <-> cardiolipin (tetraoctadecanoyl, n-C18:0) + Glycerol | cytosol | 2.7.8.- | UWO_RS19050 or UWO_RS10510 | -
anteisopentadecanoyl-cardiolipin synthase | 2 Phosphatidylglycerol (12-methyl-tetradecanoyl, anteiso-C15) <-> cardiolipin (12-methyl-tetradecanoyl, anteiso-C15) + Glycerol | cytosol | 2.7.8.- | UWO_RS10510 or UWO_RS19050 | -
anteisoheptadecanoyl-cardiolipin synthase | 2 Phosphatidylglycerol (14-methyl-hexadecanoyl, anteiso-C17) <-> cardiolipin (14-methyl-hexadecanoyl, anteiso-C17) + Glycerol | cytosol | 2.7.8.- | UWO_RS19050 or UWO_RS10510 | -
isotetradecanoyl-cardiolipin synthase | 2 Phosphatidylglycerol (12-methyltridecanoyl, iso-C14) <-> cardiolipin (12-methyl-tridecanoyl, iso-C14) + Glycerol | cytosol | 2.7.8.- | UWO_RS19050 or UWO_RS10510 | -
isopentadecanoyl-cardiolipin synthase | 2 Phosphatidylglycerol (13-methyltetradecanoyl, iso-C15) <-> cardiolipin (13-methyl-tetradecanoyl, iso-C15) + Glycerol | cytosol | 2.7.8.- | UWO_RS10510 or UWO_RS19050 | -
isohexadecanoyl-cardiolipin synthase | 2 Phosphatidylglycerol (14-methylpentadecanoyl, iso-C16) <-> cardiolipin (14-methyl-pentadecanoyl, iso-C16) + Glycerol | cytosol | 2.7.8.- | UWO_RS10510 or UWO_RS19050 | -
isoheptadecanoyl-cardiolipin synthase | 2 Phosphatidylglycerol (15-methyl-hexadecanoyl, iso-C17) <-> cardiolipin (15-methyl-hexadecanoyl, iso-C17) + Glycerol | cytosol | 2.7.8.- | UWO_RS19050 or UWO_RS10510 | -
Glycerol dehydrogenase | Glycerol + NAD+ -> glycerone + H+ + NADH | cytosol | 1.1.1.6 | UWO_RS07775 or UWO_RS05065 | -
Glycerol Kinase | ATP + Glycerol -> ADP + Glycerol 3-phosphate + H+ | cytosol | 2.7.1.30 | UWO_RS07675 | -
glycerol-3-phosphate acyltransferase (C12:0) | Dodecanoyl-ACP (n-C12:0ACP) + Glycerol 3-phosphate -> 1-acyl-sn-glycerol 3-phosphate(2-) + acyl carrier protein | cytosol | 2.3.1.15 | UWO_RS04390 or (UWO_RS07155 and UWO_RS12460) | -
1-tetradecanoyl-sn-glycerol 3-phosphate O-acyltransferase (n-C12:0) | 1-acyl-sn-glycerol 3-phosphate(2-) + Dodecanoyl-ACP (n-C12:0ACP) -> acyl carrier protein + 1,2-didodecanoyl-sn-glycerol 3-phosphate | cytosol | 2.3.1.51 | UWO_RS06960 | -
CDP-diacylglycerol synthetase (n-C12:0) | CTP + H+ + 1,2-didodecanoyl-sn-glycerol 3-phosphate -> CDP-1,2-didodecanoylglycerol + Diphosphate | cytosol | 2.7.7.41 | UWO_RS03020 or UWO_RS02410 | -
CDP-Diacylglycerol pyrophostatase (n-C12:0) | CDP-1,2-didodecanoylglycerol + H2O -> CMP + 2 H+ + 1,2-didodecanoyl-sn-glycerol 3-phosphate | cytosol | 3.6.1.26 | UWO_RS07635 | -
Phosphatidylglycerol synthase (n-C12:0) | CDP-1,2-didodecanoylglycerol + Glycerol 3-phosphate -> CMP + H+ + Phosphatidylglycerophosphate (didodecanoyl, n-C12:0) | cytosol | 2.7.8.5 | UWO_RS21970 or UWO_RS00215 | -
phosphatidylglycerol phosphate phosphatase (n-C14:0) | H2O + Phosphatidylglycerophosphate (didodecanoyl, n-C12:0) -> Phosphatidylglycerol (didodecanoyl, n-C12:0) + phosphate | cytosol | 3.1.3.27 | UWO_RS08170 or UWO_RS10350 | -
Phosphatidylserine syntase (n-C12:0) | CDP-1,2-didodecanoylglycerol + L-serine -> CMP + H+ + phosphatidylserine (didodecanoyl, n-C12:0) | cytosol | 2.7.8.8 | UWO_RS15605 | -
Phosphatidylserine decarboxylase (n-C12:0) | H+ + phosphatidylserine (didodecanoyl, n-C12:0) -> CO2 + phosphatidylethanolamine (didodecanoyl, n-C12:0) | cytosol | 4.1.1.65 | UWO_RS14960 | -
Lysophospholipase L1 (2-acylglycerophosphotidate, n-C12:0) | 1-acyl-sn-glycerol 3-phosphate(2-) + H2O -> laurate + Glycerol 3-phosphate + H+ | cytosol | 3.1.1.5 | UWO_RS05490 | -
glycerol-3-phosphate acyltransferase (C14:0) | Glycerol 3-phosphate + Myristoyl-ACP (n-C14:0ACP) -> 1-tetradecanoyl-sn-glycerol 3-phosphate + acyl carrier protein | cytosol | 2.3.1.15 | UWO_RS04390 or (UWO_RS12460 and UWO_RS07155) | -
1-tetradecanoyl-sn-glycerol 3-phosphate O-acyltransferase (n-C14:0) | 1-tetradecanoyl-sn-glycerol 3-phosphate + Myristoyl-ACP (n-C14:0ACP) -> acyl carrier protein + 1,2-ditetradecanoyl-sn-glycerol 3-phosphate | cytosol | 2.3.1.51 | UWO_RS06960 | -
Lysophospholipase L1 (2-acylglycerophosphotidate, n-C14:0) | 1-tetradecanoyl-sn-glycerol 3-phosphate + H2O -> Glycerol 3-phosphate + H+ + tetradecanoate (n-C14:0) | cytosol | 3.1.1.5 | UWO_RS05490 | -
glycerol-3-phosphate acyltransferase (C14:1) | Glycerol 3-phosphate + cis-tetradec-7-enoyl-[acyl-carrier protein] (n-C14:1) -> 1-tetradec-7-enoyl-sn-glycerol 3-phosphate + acyl carrier protein | cytosol | 2.3.1.15 | UWO_RS04390 or (UWO_RS07155 and UWO_RS12460) | -
1-tetradec-7-enoyl-sn-glycerol 3-phosphate O-acyltransferase (n-C14:1) | 1-tetradec-7-enoyl-sn-glycerol 3-phosphate + cis-tetradec-7-enoyl-[acyl-carrier protein] (n-C14:1) -> acyl carrier protein + 1,2-ditetradec-7-enoyl-sn-glycerol 3-phosphate | cytosol | 2.3.1.51 | UWO_RS06960 | -
CDP-diacylglycerol synthetase (n-C14:1) | CTP + H+ + 1,2-ditetradec-7-enoyl-sn-glycerol 3-phosphate -> CDP-1,2-ditetradec-7-enoylglycerol + Diphosphate | cytosol | 2.7.7.41 | UWO_RS02410 or UWO_RS03020 | -
CDP-Diacylglycerol pyrophostatase (n-C14:1) | CDP-1,2-ditetradec-7-enoylglycerol + H2O -> CMP + 2 H+ + 1,2-ditetradec-7-enoyl-sn-glycerol 3-phosphate | cytosol | 3.6.1.26 | UWO_RS07635 | -
Phosphatidylglycerol synthase (n-C14:1) | CDP-1,2-ditetradec-7-enoylglycerol + Glycerol 3-phosphate -> CMP + H+ + Phosphatidylglycerophosphate (ditetradec-7-enoyl, n-C14:1) | cytosol | 2.7.8.5 | UWO_RS00215 or UWO_RS21970 | -
phosphatidylglycerol phosphate phosphatase (n-C14:1) | H2O + Phosphatidylglycerophosphate (ditetradec-7-enoyl, n-C14:1) -> Phosphatidylglycerol (ditetradec-7-enoyl, n-C14:1) + phosphate | cytosol | 3.1.3.27 | UWO_RS08170 or UWO_RS10350 | -
Phosphatidylserine syntase (n-C14:1) | CDP-1,2-ditetradec-7-enoylglycerol + L-serine -> CMP + H+ + phosphatidylserine (ditetradec-7-enoyl, n-C14:1) | cytosol | 2.7.8.8 | UWO_RS15605 | -
Phosphatidylserine decarboxylase (n-C14:1) | H+ + phosphatidylserine (ditetradec-7-enoyl, n-C14:1) -> CO2 + phosphatidylethanolamine (ditetradec-7-enoyl, n-C14:1) | cytosol | 4.1.1.65 | UWO_RS14960 | -
Lysophospholipase L1 (2-acylglycerophosphotidate, n-C14:1) | 1-tetradec-7-enoyl-sn-glycerol 3-phosphate + H2O -> Glycerol 3-phosphate + H+ + tetradecenoate (n-C14:1) | cytosol | 3.1.1.5 | UWO_RS05490 | -
glycerol-3-phosphate acyltransferase (C16:0) | Glycerol 3-phosphate + Palmitoyl-ACP (n-C16:0ACP) -> 1-hexadecanoyl-sn-glycerol 3-phosphate + acyl carrier protein | cytosol | 2.3.1.15 | UWO_RS04390 or (UWO_RS12460 and UWO_RS07155) | -
palmitoyl-1-acylglycerol-3-phosphate O-acyltransferase | 1-hexadecanoyl-sn-glycerol 3-phosphate + Palmitoyl-CoA (n-C16:0CoA) -> CoA + 1,2-dihexadecanoyl-sn-glycerol 3-phosphate | cytosol | 2.3.1.51 | UWO_RS06960 | -
CDP-diacylglycerol synthetase (n-C16:0) | CTP + H+ + 1,2-dihexadecanoyl-sn-glycerol 3-phosphate -> CDP-1,2-dihexadecanoylglycerol + Diphosphate | cytosol | 2.7.7.41 | UWO_RS03020 or UWO_RS02410 | -
CDP-Diacylglycerol pyrophostatase (n-C16:0) | CDP-1,2-dihexadecanoylglycerol + H2O -> CMP + 2 H+ + 1,2-dihexadecanoyl-sn-glycerol 3-phosphate | cytosol | 3.6.1.26 | UWO_RS07635 | -
Phosphatidylglycerol synthase (n-C16:0) | CDP-1,2-dihexadecanoylglycerol + Glycerol 3-phosphate -> CMP + H+ + Phosphatidylglycerophosphate (dihexadecanoyl, n-C16:0) | cytosol | 2.7.8.5 | UWO_RS00215 or UWO_RS21970 | -
phosphatidylglycerol phosphate phosphatase (n-C16:0) | H2O + Phosphatidylglycerophosphate (dihexadecanoyl, n-C16:0) -> Phosphatidylglycerol (dihexadecanoyl, n-C16:0) + phosphate | cytosol | 3.1.3.27 | UWO_RS08170 or UWO_RS10350 | -
Phosphatidylserine syntase (n-C16:0) | CDP-1,2-dihexadecanoylglycerol + L-serine -> CMP + H+ + phosphatidylserine (dihexadecanoyl, n-C16:0) | cytosol | 2.7.8.8 | UWO_RS15605 | -
Phosphatidylserine decarboxylase (n-C16:0) | H+ + phosphatidylserine (dihexadecanoyl, n-C16:0) -> CO2 + phosphatidylethanolamine (dihexadecanoyl, n-C16:0) | cytosol | 4.1.1.65 | UWO_RS14960 | -
1-hexadecanoyl-sn-glycerol 3-phosphate O-acyltransferase (n-C16:0) | 1-hexadecanoyl-sn-glycerol 3-phosphate + Palmitoyl-ACP (n-C16:0ACP) -> acyl carrier protein + 1,2-dihexadecanoyl-sn-glycerol 3-phosphate | cytosol | 2.3.1.51 | UWO_RS06960 | -
Lysophospholipase L1 (2-acylglycerophosphotidate, n-C16:0) | 1-hexadecanoyl-sn-glycerol 3-phosphate + H2O -> Glycerol 3-phosphate + H+ + Hexadecanoate (n-C16:0) | cytosol | 3.1.1.5 | UWO_RS05490 | -
glycerol-3-phosphate acyltransferase (C16:1) | Glycerol 3-phosphate + cis-hexadec-9-enoyl-[acyl-carrier protein] (n-C16:1) -> 1-hexadec-9-enoyl-sn-glycerol 3-phosphate + acyl carrier protein | cytosol | 2.3.1.15 | UWO_RS04390 or (UWO_RS12460 and UWO_RS07155) | -
1-hexadec-7-enoyl-sn-glycerol 3-phosphate O-acyltransferase (n-C16:1) | 1-hexadec-9-enoyl-sn-glycerol 3-phosphate + cis-hexadec-9-enoyl-[acyl-carrier protein] (n-C16:1) -> acyl carrier protein + 1,2-dihexadec-9-enoyl-sn-glycerol 3-phosphate | cytosol | 2.3.1.51 | UWO_RS06960 | -
CDP-diacylglycerol synthetase (n-C16:1) | CTP + H+ + 1,2-dihexadec-9-enoyl-sn-glycerol 3-phosphate -> CDP-1,2-dihexadec-9-enoylglycerol + Diphosphate | cytosol | 2.7.7.41 | UWO_RS03020 or UWO_RS02410 | -
CDP-Diacylglycerol pyrophostatase (n-C16:1) | CDP-1,2-dihexadec-9-enoylglycerol + H2O -> CMP + 2 H+ + 1,2-dihexadec-9-enoyl-sn-glycerol 3-phosphate | cytosol | 3.6.1.26 | UWO_RS07635 | -
Phosphatidylglycerol synthase (n-C16:1) | CDP-1,2-dihexadec-9-enoylglycerol + Glycerol 3-phosphate -> CMP + H+ + Phosphatidylglycerophosphate (dihexadec-9-enoyl, n-C16:1) | cytosol | 2.7.8.5 | UWO_RS00215 or UWO_RS21970 | -
phosphatidylglycerol phosphate phosphatase (n-C16:1) | H2O + Phosphatidylglycerophosphate (dihexadec-9-enoyl, n-C16:1) -> Phosphatidylglycerol (dihexadec-9-enoyl, n-C16:1) + phosphate | cytosol | 3.1.3.27 | UWO_RS08170 or UWO_RS10350 | -
Phosphatidylserine syntase (n-C16:1) | CDP-1,2-dihexadec-9-enoylglycerol + L-serine -> CMP + H+ + phosphatidylserine (dihexadec-9-enoyl, n-C16:1) | cytosol | 2.7.8.8 | UWO_RS15605 | -
Phosphatidylserine decarboxylase (n-C16:1) | H+ + phosphatidylserine (dihexadec-9-enoyl, n-C16:1) -> CO2 + phosphatidylethanolamine (dihexadec-9enoyl, n-C16:1) | cytosol | 4.1.1.65 | UWO_RS14960 | -
Lysophospholipase L1 (2-acylglycerophosphotidate, n-C16:1) | 1-hexadec-9-enoyl-sn-glycerol 3-phosphate + H2O -> Glycerol 3-phosphate + H+ + Hexadecenoate (n-C16:1) | cytosol | 3.1.1.5 | UWO_RS05490 | -
glycerol-3-phosphate acyltransferase (C18:0) | Glycerol 3-phosphate + Octadecanoyl-ACP (n-C18:0ACP) -> 1-octadecanoyl-sn-glycerol 3-phosphate + acyl carrier protein | cytosol | 2.3.1.15 | UWO_RS04390 or (UWO_RS12460 and UWO_RS07155) | -
stearoyl-1-acylglycerol-3-phosphate O-acyltransferase | 1-octadecanoyl-sn-glycerol 3-phosphate + Stearoyl-CoA (n-C18:0CoA) -> CoA + 1,2-dioctadecanoyl-sn-glycerol 3-phosphate | cytosol | 2.3.1.51 | UWO_RS06960 | -
CDP-diacylglycerol synthetase (n-C18:0) | CTP + H+ + 1,2-dioctadecanoyl-sn-glycerol 3-phosphate -> CDP-1,2-dioctadecanoylglycerol + Diphosphate | cytosol | 2.7.7.41 | UWO_RS03020 or UWO_RS02410 | -
CDP-Diacylglycerol pyrophostatase (n-C18:0) | CDP-1,2-dioctadecanoylglycerol + H2O -> CMP + 2 H+ + 1,2-dioctadecanoyl-sn-glycerol 3-phosphate | cytosol | 3.6.1.26 | UWO_RS07635 | -
Phosphatidylglycerol synthase (n-C18:0) | CDP-1,2-dioctadecanoylglycerol + Glycerol 3-phosphate -> CMP + H+ + Phosphatidylglycerophosphate (dioctadecanoyl, n-C18:0) | cytosol | 2.7.8.5 | UWO_RS00215 or UWO_RS21970 | -
phosphatidylglycerol phosphate phosphatase (n-C18:0) | H2O + Phosphatidylglycerophosphate (dioctadecanoyl, n-C18:0) -> Phosphatidylglycerol (dioctadecanoyl, n-C18:0) + phosphate | cytosol | 3.1.3.27 | UWO_RS08170 or UWO_RS10350 | -
Phosphatidylserine syntase (n-C18:0) | CDP-1,2-dioctadecanoylglycerol + L-serine -> CMP + H+ + phosphatidylserine (dioctadecanoyl, n-C18:0) | cytosol | 2.7.8.8 | UWO_RS15605 | -
Phosphatidylserine decarboxylase (n-C18:0) | H+ + phosphatidylserine (dioctadecanoyl, n-C18:0) -> CO2 + phosphatidylethanolamine (dioctadecanoyl, n-C18:0) | cytosol | 4.1.1.65 | UWO_RS14960 | -
1-octadecanoyl-sn-glycerol 3-phosphate O-acyltransferase (n-C18:0) | 1-octadecanoyl-sn-glycerol 3-phosphate + Octadecanoyl-ACP (n-C18:0ACP) -> acyl carrier protein + 1,2-dioctadecanoyl-sn-glycerol 3-phosphate | cytosol | 2.3.1.51 | UWO_RS06960 | -
Lysophospholipase L1 (2-acylglycerophosphotidate, n-C18:0) | 1-octadecanoyl-sn-glycerol 3-phosphate + H2O -> Glycerol 3-phosphate + H+ + octadecanoate (n-C18:0) | cytosol | 3.1.1.5 | UWO_RS05490 | -
glycerol-3-phosphate acyltransferase (C18:1) | Glycerol 3-phosphate + cis-octadec-11-enoyl-[acyl-carrier protein] (n-C18:1) -> 1-octadec-11-enoyl-sn-glycerol 3-phosphate + acyl carrier protein | cytosol | 2.3.1.15 | UWO_RS04390 or (UWO_RS12460 and UWO_RS07155) | -
1-octadec-7-enoyl-sn-glycerol 3-phosphate O-acyltransferase (n-C18:1) | 1-octadec-11-enoyl-sn-glycerol 3-phosphate + cis-octadec-11-enoyl-[acyl-carrier protein] (n-C18:1) -> acyl carrier protein + 1,2-dioctadec-11-enoyl-sn-glycerol 3-phosphate | cytosol | 2.3.1.51 | UWO_RS06960 | -
CDP-diacylglycerol synthetase (n-C18:1) | CTP + H+ + 1,2-dioctadec-11-enoyl-sn-glycerol 3-phosphate -> CDP-1,2-dioctadec-11-enoylglycerol + Diphosphate | cytosol | 2.7.7.41 | UWO_RS02410 or UWO_RS03020 | -
CDP-Diacylglycerol pyrophostatase (n-C18:1) | CDP-1,2-dioctadec-11-enoylglycerol + H2O -> CMP + 2 H+ + 1,2-dioctadec-11-enoyl-sn-glycerol 3-phosphate | cytosol | 3.6.1.26 | UWO_RS07635 | -
Phosphatidylglycerol synthase (n-C18:1) | CDP-1,2-dioctadec-11-enoylglycerol + Glycerol 3-phosphate -> CMP + H+ + Phosphatidylglycerophosphate (dioctadec-11-enoyl, n-C18:1) | cytosol | 2.7.8.5 | UWO_RS00215 or UWO_RS21970 | -
phosphatidylglycerol phosphate phosphatase (n-C18:1) | H2O + Phosphatidylglycerophosphate (dioctadec-11-enoyl, n-C18:1) -> Phosphatidylglycerol (dioctadec-11-enoyl, n-C18:1) + phosphate | cytosol | 3.1.3.27 | UWO_RS08170 or UWO_RS10350 | -
Phosphatidylserine syntase (n-C18:1) | CDP-1,2-dioctadec-11-enoylglycerol + L-serine -> CMP + H+ + phosphatidylserine (dioctadec-11-enoyl, n-C18:1) | cytosol | 2.7.8.8 | UWO_RS15605 | -
Phosphatidylserine decarboxylase (n-C18:1) | H+ + phosphatidylserine (dioctadec-11-enoyl, n-C18:1) -> CO2 + phosphatidylethanolamine (dioctadec-11-enoyl, n-C18:1) | cytosol | 4.1.1.65 | UWO_RS14960 | -
Lysophospholipase L1 (2-acylglycerophosphotidate, n-C18:1) | 1-octadec-11-enoyl-sn-glycerol 3-phosphate + H2O -> Glycerol 3-phosphate + H+ + octadecenoate (n-C18:1) | cytosol | 3.1.1.5 | UWO_RS05490 | -
anteisopentadecanoyl-glycerol-3-phosphate O-acyltransferase | fa4coa,Anteiso-C15:0 CoA Anteisopentadecanoyl-CoA + Glycerol 3-phosphate + H+ -> 1-anteisopentadecanoyl-sn-glycerol 3-phosphate (12-methyl-tetradecanoyl, anteiso-C15) + CoA | cytosol | 2.3.1.15 | UWO_RS04390 or (UWO_RS07155 and UWO_RS12460) | -
anteisopentadecanoyl-1-acylglycerol-3-phosphate O-acyltransferase | 1-anteisopentadecanoyl-sn-glycerol 3-phosphate (12-methyl-tetradecanoyl, anteiso-C15) + fa4coa,Anteiso-C15:0 CoA Anteisopentadecanoyl-CoA -> CoA + H+ + 1,2-dianteisopentadecanoyl-sn-glycerol 3-phosphate (12-methyl-tetradecanoyl, anteiso-C15) | cytosol | 2.3.1.51 | UWO_RS06960 | -
anteisopentadecanoyl-phosphatidate cytidylyltransferase | CTP + H+ + 1,2-dianteisopentadecanoyl-sn-glycerol 3-phosphate (12-methyl-tetradecanoyl, anteiso-C15) -> CDP-1,2-dianteisopentadecanoylglycerol (12-methyl-tetradecanoyl, anteiso-C15) + Diphosphate | cytosol | 2.7.7.41 | UWO_RS02410 or UWO_RS03020 | -
anteisopentadecanoyl-CDPdiacylglycerolsn-glycerol-3-phosphate 3-phosphatidyltransferase | CDP-1,2-dianteisopentadecanoylglycerol (12-methyl-tetradecanoyl, anteiso-C15) + Glycerol 3-phosphate -> CMP + H+ + Phosphatidylglycerophosphate (12-methyl-tetradecanoyl, anteiso-C15) | cytosol | 2.7.8.5 | UWO_RS21970 or UWO_RS00215 | -
anteisopentadecanoyl-Phosphatidylglycerophosphate phosphohydrolase | H2O + Phosphatidylglycerophosphate (12-methyl-tetradecanoyl, anteiso-C15) -> Phosphatidylglycerol (12-methyl-tetradecanoyl, anteiso-C15) + phosphate | cytosol | 3.1.3.27 | UWO_RS08170 or UWO_RS10350 | -
anteisopentadecanoyl-CDPdiacylglycerol-serine O-phosphatidyltransferase | CDP-1,2-dianteisopentadecanoylglycerol (12-methyl-tetradecanoyl, anteiso-C15) + L-serine -> CMP + H+ + Phosphatidylserine (12-methyl-tetradecanoyl, anteiso-C15) | cytosol | 2.7.8.8 | UWO_RS15605 | -
anteisopentadecanoyl-phosphatidylserine decarboxylase | H+ + Phosphatidylserine (12-methyl-tetradecanoyl, anteiso-C15) -> CO2 + Phosphatidylethanolamine (12-methyl-tetradecanoyl, anteiso-C15) | cytosol | 4.1.1.65 | UWO_RS14960 | -
anteisoheptadecanoyl-glycerol-3-phosphate O-acyltransferase | fa12coa,Anteiso-C17:0 CoA Anteisoheptadecanoyl-CoA + Glycerol 3-phosphate -> 1-anteisoheptadecanoyl-sn-glycerol 3-phosphate (14-methyl-hexadecanoyl, anteiso-C17) + CoA | cytosol | 2.3.1.15 | UWO_RS04390 or (UWO_RS12460 and UWO_RS07155) | -
anteisoheptadecanoyl-1-acylglycerol-3-phosphate O-acyltransferase | 1-anteisoheptadecanoyl-sn-glycerol 3-phosphate (14-methyl-hexadecanoyl, anteiso-C17) + fa12coa,Anteiso-C17:0 CoA Anteisoheptadecanoyl-CoA -> CoA + 1,2-dianteisoheptadecanoyl-sn-glycerol 3-phosphate (14-methyl-hexadecanoyl, anteiso-C17) | cytosol | 2.3.1.51 | UWO_RS06960 | -
anteisoheptadecanoyl-phosphatidate cytidylyltransferase | CTP + H+ + 1,2-dianteisoheptadecanoyl-sn-glycerol 3-phosphate (14-methyl-hexadecanoyl, anteiso-C17) -> CDP-1,2-dianteisoheptadecanoylglycerol (14-methyl-hexadecanoyl, anteiso-C17) + Diphosphate | cytosol | 2.7.7.41 | UWO_RS03020 or UWO_RS02410 | -